One subsystem of AGORA2 Escherichia coli 2762100, a genome-scale metabolic model of Escherichia coli 2762100, version 2.01: 3 reactions and 2 genes.

reaction | equation | compartment | EC | gene rule | PMID
3-oxoadipyl-CoA thiolase | CoA + 3-Oxoadipyl-CoA → Acetyl-CoA + Succinyl-CoA | cytosol | 2.3.1.174 | - | -
1,2-dihydrodihydroxybenzoate dehydrogenase | cis-1,2-dihydroxycyclohexa-3,5-diene-1-carboxylate + NAD+ → Catechol + CO2 + H+ + NADH | cytosol | 1.3.1.25 | WP_000347651.1 | -
benzoylformate carboxy-lyase | Benzoylformate + H+ ⇌ Benzaldehyde + CO2 | cytosol | - | EC2762100_RS15260 | -

Subsystem: Benzoate degradation